One subsystem of 790 (emmaatlls/git_repository_emma), a genome-scale metabolic model of an organism or community that the file does not name: 257 reactions and 285 genes (part 1 of 2).
The model file names no subsystems; reactions are grouped by the subsystem or pathway that their identifiers have in BiGG, VMH, KEGG or MetaCyc, so a group may be only a fragment of its pathway.

reaction | equation | compartment | EC | gene rule | PMID
1,2 diacylglycerol transport via flipping (periplasm to cytoplasm, n-C12:0) | 1,2-Diacyl-sn-glycerol (didodecanoyl, n-C12:0) [periplasm] -> 1,2-Diacyl-sn-glycerol (didodecanoyl, n-C12:0) [cytosol] | several | - | - | -
1,2 diacylglycerol transport via flipping (periplasm to cytoplasm, n-C14:0) | 1,2-Diacyl-sn-glycerol (ditetradecanoyl, n-C14:0) [periplasm] -> 1,2-Diacyl-sn-glycerol (ditetradecanoyl, n-C14:0) [cytosol] | several | - | - | -
1,2 diacylglycerol transport via flipping (periplasm to cytoplasm, n-C14:1) | 1,2-Diacyl-sn-glycerol (ditetradec-7-enoyl, n-C14:1) [periplasm] -> 1,2-Diacyl-sn-glycerol (ditetradec-7-enoyl, n-C14:1) [cytosol] | several | - | - | -
1,2 diacylglycerol transport via flipping (periplasm to cytoplasm, n-C16:0) | 1,2-Diacyl-sn-glycerol (dihexadecanoyl, n-C16:0) [periplasm] -> 1,2-Diacyl-sn-glycerol (dihexadecanoyl, n-C16:0) [cytosol] | several | - | - | -
1,2 diacylglycerol transport via flipping (periplasm to cytoplasm, n-C16:1) | 1,2-Diacyl-sn-glycerol (dihexadec-9-enoyl, n-C16:1) [periplasm] -> 1,2-Diacyl-sn-glycerol (dihexadec-9-enoyl, n-C16:1) [cytosol] | several | - | - | -
1,2 diacylglycerol transport via flipping (periplasm to cytoplasm, n-C18:0) | 1,2-Diacyl-sn-glycerol (dioctadecanoyl, n-C18:0) [periplasm] -> 1,2-Diacyl-sn-glycerol (dioctadecanoyl, n-C18:0) [cytosol] | several | - | - | -
1,2 diacylglycerol transport via flipping (periplasm to cytoplasm, n-C18:1) | 1,2-Diacyl-sn-glycerol (dioctadec-11-enoyl, n-C18:1) [periplasm] -> 1,2-Diacyl-sn-glycerol (dioctadec-11-enoyl, n-C18:1) [cytosol] | several | - | - | -
(S)-Propane-1,2-diol facilitated transport (periplasm) | (S)-Propane-1,2-diol [periplasm] <-> (S)-Propane-1,2-diol [cytosol] | several | - | - | -
2 5 diketo D gluconate transport via proton symport  reversible  periplasm | 2,5-diketo-D-gluconate [periplasm] + H+ [periplasm] -> 2,5-diketo-D-gluconate [cytosol] + H+ [cytosol] | several | - | - | -
2-Acyl-sn-glycero-3-phosphoethanolamine (n-C16:0) transporter via facilitated diffusion (periplasm) | 2-Acyl-sn-glycero-3-phosphoethanolamine (n-C16:0) [periplasm] -> 2-Acyl-sn-glycero-3-phosphoethanolamine (n-C16:0) [cytosol] | several | - | COMOFD_01057 | -
2-Acyl-sn-glycero-3-phosphoethanolamine (n-C16:1) transporter via facilitated diffusion (periplasm) | 2-Acyl-sn-glycero-3-phosphoethanolamine (n-C16:1) [periplasm] -> 2-Acyl-sn-glycero-3-phosphoethanolamine (n-C16:1) [cytosol] | several | - | COMOFD_01057 | -
2-Acyl-sn-glycero-3-phosphoethanolamine (n-C18:0) transporter via facilitated diffusion (periplasm) | 2-Acyl-sn-glycero-3-phosphoethanolamine (n-C18:0) [periplasm] -> 2-Acyl-sn-glycero-3-phosphoethanolamine (n-C18:0) [cytosol] | several | - | COMOFD_01057 | -
2-Acyl-sn-glycero-3-phosphoethanolamine (n-C18:1) transporter via facilitated diffusion (periplasm) | 2-Acyl-sn-glycero-3-phosphoethanolamine (n-C18:1) [periplasm] -> 2-Acyl-sn-glycero-3-phosphoethanolamine (n-C18:1) [cytosol] | several | - | COMOFD_01057 | -
2-Acyl-sn-glycero-3-phosphoglycerol (n-C16:0) transporter via facilitated diffusion (periplasm) | 2-Acyl-sn-glycero-3-phosphoglycerol (n-C16:0) [periplasm] -> 2-Acyl-sn-glycero-3-phosphoglycerol (n-C16:0) [cytosol] | several | - | COMOFD_01057 | -
2-Acyl-sn-glycero-3-phosphoglycerol (n-C16:1) transporter via facilitated diffusion (periplasm) | 2-Acyl-sn-glycero-3-phosphoglycerol (n-C16:1) [periplasm] -> 2-Acyl-sn-glycero-3-phosphoglycerol (n-C16:1) [cytosol] | several | - | COMOFD_01057 | -
2-Acyl-sn-glycero-3-phosphoglycerol (n-C18:0) transporter via facilitated diffusion (periplasm) | 2-Acyl-sn-glycero-3-phosphoglycerol (n-C18:0) [periplasm] -> 2-Acyl-sn-glycero-3-phosphoglycerol (n-C18:0) [cytosol] | several | - | COMOFD_01057 | -
2-Acyl-sn-glycero-3-phosphoglycerol (n-C18:1) transporter via facilitated diffusion (periplasm) | 2-Acyl-sn-glycero-3-phosphoglycerol (n-C18:1) [periplasm] -> 2-Acyl-sn-glycero-3-phosphoglycerol (n-C18:1) [cytosol] | several | - | COMOFD_01057 | -
2 ketogluconate transporter | 2-Dehydro-D-gluconate [periplasm] + H+ [periplasm] -> 2-Dehydro-D-gluconate [cytosol] + H+ [cytosol] | several | - | COMOFD_02745 | -
Na+/Isovalerate symport (periplasm) | 3-Methylbutanoic acid [periplasm] + Sodium [periplasm] -> 3-Methylbutanoic acid [cytosol] + Sodium [cytosol] | several | - | - | -
3OXOADPt LPAREN pp RPAREN | 3-Oxoadipate [periplasm] + H+ [periplasm] -> 3-Oxoadipate [cytosol] + H+ [cytosol] | several | - | COMOFD_00623 | -
3,4DHBZ1t LPAREN pp RPAREN | 3,4-Dihydroxybenzoate [periplasm] + H+ [periplasm] -> 3,4-Dihydroxybenzoate [cytosol] + H+ [cytosol] | several | - | COMOFD_00617 | -
Acetoacetate transport via proton symport  (periplasm) | Acetoacetate [periplasm] + H+ [periplasm] -> Acetoacetate [cytosol] + H+ [cytosol] | several | - | COMOFD_04619 | -
N-Acetyl-D-glucosamine transport via PEP:Pyr PTS  (periplasm) | N-Acetyl-D-glucosamine [periplasm] + Phosphoenolpyruvate [cytosol] -> N-Acetyl-D-glucosamine 6-phosphate [cytosol] + Pyruvate [cytosol] | several | - | COMOFD_00170 or (COMOFD_00170 and COMOFD_05232) or (COMOFD_00170 and COMOFD_00370 and COMOFD_05232) | -
Citrate transport via sodium symport  periplasm | Cis-Aconitate [periplasm] + Sodium [periplasm] -> Cis-Aconitate [cytosol] + Sodium [cytosol] | several | - | COMOFD_00704 and COMOFD_00705 and COMOFD_00706 | -
Cisaconitate transport periplasm | Cis-Aconitate [periplasm] -> Cis-Aconitate [cytosol] | several | - | COMOFD_01803 and COMOFD_01805 | -
Na+/Acetate symport (periplasm) | Acetate [periplasm] + Sodium [periplasm] -> Acetate [cytosol] + Sodium [cytosol] | several | - | COMOFD_01002 | -
Acetate transport in via proton symport | Acetate [periplasm] + 2 H+ [periplasm] -> Acetate [cytosol] + 2 H+ [cytosol] | several | - | COMOFD_04155 | -
Adenine transport via proton symport (reversible) (periplasm) | Adenine [periplasm] + H+ [periplasm] -> Adenine [cytosol] + H+ [cytosol] | several | - | COMOFD_02240 or COMOFD_04756 | -
AEP transport via ABC system periplasm | 2-Aminoethylphosphonate [periplasm] + ATP [cytosol] + H2O [cytosol] -> 2-Aminoethylphosphonate [cytosol] + ADP [cytosol] + H+ [cytosol] + Phosphate [cytosol] | several | - | (COMOFD_05222 and COMOFD_05223 and COMOFD_05224) or (COMOFD_03079 and COMOFD_03080 and COMOFD_03081 and COMOFD_03082) | -
2-oxoglutarate reversible transport via symport (periplasm) | 2-Oxoglutarate [periplasm] + H+ [periplasm] -> 2-Oxoglutarate [cytosol] + H+ [cytosol] | several | - | COMOFD_03602 or COMOFD_04369 | -
D-alanyl-D-alanine (DalaDala) transport via ABC system (periplasm) | D-Alanyl-D-alanine [periplasm] + ATP [cytosol] + H2O [cytosol] -> ADP [cytosol] + D-Alanyl-D-alanine [cytosol] + H+ [cytosol] + Phosphate [cytosol] | several | - | COMOFD_01947 or (COMOFD_01947 and COMOFD_01950) or (COMOFD_00130 and COMOFD_00131 and COMOFD_00132 and COMOFD_00133 and COMOFD_00134) or (COMOFD_00130 and COMOFD_00131 and COMOFD_00132 and COMOFD_00133 and COMOFD_00136) or (COMOFD_00130 and COMOFD_00131 and COMOFD_00132 and COMOFD_00133 and COMOFD_00137) | -
Allantoin transport in via proton symport (periplasm) | Allantoin [periplasm] + H+ [periplasm] -> Allantoin [cytosol] + H+ [cytosol] | several | - | COMOFD_01201 | -
Ampicilin transport  periplasm | Ampicillin [periplasm] -> Ampicillin [cytosol] | several | - | - | -
L-arabinose transport via proton antiport (periplasm) | L-Arabinose [cytosol] + H+ [periplasm] -> L-Arabinose [periplasm] + H+ [cytosol] | several | - | COMOFD_00634 or COMOFD_02349 or COMOFD_03495 or COMOFD_04889 or COMOFD_05131 | -
Arsenite efflux via ATP hydrolysis (periplasm) | Arsenite [cytosol] + ATP [cytosol] + H2O [cytosol] -> ADP [cytosol] + Arsenite [periplasm] + H+ [cytosol] + Phosphate [cytosol] | several | 3.6.3.16 | COMOFD_01996 | -
Arsenate reversible transport via symport (periplasm) | Arsenate [periplasm] + H+ [periplasm] -> Arsenate [cytosol] + H+ [cytosol] | several | - | COMOFD_00614 or COMOFD_04228 | -
L-aspartate transport via ABC system (periplasm) | L-Aspartate [periplasm] + ATP [cytosol] + H2O [cytosol] -> ADP [cytosol] + L-Aspartate [cytosol] + H+ [cytosol] + Phosphate [cytosol] | several | 3.6.3.21 | COMOFD_01971 or COMOFD_02338 or COMOFD_02560 or (COMOFD_02338 and COMOFD_02560) or (COMOFD_00426 and COMOFD_00427 and COMOFD_00428 and COMOFD_00429) or (COMOFD_04482 and COMOFD_04483 and COMOFD_04484 and COMOFD_04485) | -
Succinate:aspartate antiporter (periplasm) | L-Aspartate [periplasm] + Succinate [cytosol] <-> L-Aspartate [cytosol] + Succinate [periplasm] | several | - | - | -
Succinate transport via proton symport (2 H) (periplasm) | 2 H+ [periplasm] + Succinate [periplasm] -> 2 H+ [cytosol] + Succinate [cytosol] | several | - | COMOFD_01878 or COMOFD_04155 or COMOFD_04738 | -
Succinate:fumarate antiporter (periplasm) | Fumarate [periplasm] + Succinate [cytosol] <-> Fumarate [cytosol] + Succinate [periplasm] | several | - | - | -
Aspartate transport via proton symport (2 H) (periplasm) | L-Aspartate [periplasm] + 2 H+ [periplasm] -> L-Aspartate [cytosol] + 2 H+ [cytosol] | several | - | COMOFD_01878 | -
L-aspartate transport in via proton symport (periplasm) | L-Aspartate [periplasm] + H+ [periplasm] -> L-Aspartate [cytosol] + H+ [cytosol] | several | - | COMOFD_05702 | -
Beta-alanine transport in via proton symport (periplasm) | Beta-Alanine [periplasm] + H+ [periplasm] -> Beta-Alanine [cytosol] + H+ [cytosol] | several | - | COMOFD_05988 | -
Transport of (r)-3-hydroxybutanoate [extraorganism-cytosol](passive) | (R)-3-Hydroxybutanoate [periplasm] + H+ [periplasm] -> (R)-3-Hydroxybutanoate [cytosol] + H+ [cytosol] | several | - | COMOFD_02816 | -
Butanesulfonate transport via ABC system (periplasm) | ATP [cytosol] + Butanesulfonate [periplasm] + H2O [cytosol] -> ADP [cytosol] + Butanesulfonate [cytosol] + H+ [cytosol] + Phosphate [cytosol] | several | - | (COMOFD_00696 and COMOFD_05275) or (COMOFD_00696 and COMOFD_05829) or (COMOFD_04783 and COMOFD_05745) or (COMOFD_00696 and COMOFD_00697 and COMOFD_05275) or (COMOFD_05266 and COMOFD_05267 and COMOFD_05269) or (COMOFD_05866 and COMOFD_05867 and COMOFD_05868) | -
Butyrate transport via proton symport, reversible (periplasm) | Butyrate (n-C4:0) [periplasm] + H+ [periplasm] -> Butyrate (n-C4:0) [cytosol] + H+ [cytosol] | several | - | - | -
Benzoate transport in via proton symport (periplasm) | Benzoate [periplasm] + H+ [periplasm] -> Benzoate [cytosol] + H+ [cytosol] | several | - | COMOFD_04682 | -
Benzoate transport in via proton symport  2H | Benzoate [periplasm] + 2 H+ [periplasm] -> Benzoate [cytosol] + 2 H+ [cytosol] | several | - | COMOFD_04155 | -
Cadmium (Cd+2) transport out via proton antiport (periplasm) | Cadmium [cytosol] + H+ [periplasm] + Potassium [periplasm] -> Cadmium [periplasm] + H+ [cytosol] + Potassium [cytosol] | several | - | COMOFD_01421 or COMOFD_02360 or COMOFD_05844 | -
L-Cysteinylglycine (Cys-Gly) transport via ABC system (periplasm) | ATP [cytosol] + Cys Gly [periplasm] + H2O [cytosol] -> ADP [cytosol] + Cys Gly [cytosol] + H+ [cytosol] + Phosphate [cytosol] | several | - | COMOFD_01947 or (COMOFD_01947 and COMOFD_01950) or (COMOFD_00130 and COMOFD_00131 and COMOFD_00132 and COMOFD_00133 and COMOFD_00134) or (COMOFD_00130 and COMOFD_00131 and COMOFD_00132 and COMOFD_00133 and COMOFD_00136) or (COMOFD_00130 and COMOFD_00131 and COMOFD_00132 and COMOFD_00133 and COMOFD_00137) | -
Chloramphenicol transport via diffusion  periplasm to cytosol | Chloramphenicol [periplasm] -> Chloramphenicol [cytosol] | several | - | - | -
CO2 transporter via diffusion (periplasm) | CO2 [periplasm] <-> CO2 [cytosol] | several | - | none (spontaneous) | -
Cobalt transport out via proton antiporter (periplasm) | Co2+ [cytosol] + H+ [periplasm] + Potassium [periplasm] -> Co2+ [periplasm] + H+ [cytosol] + Potassium [cytosol] | several | - | COMOFD_01421 or COMOFD_02360 or COMOFD_05844 | -
L-carnitine transport via ABC system (periplasm) | ATP [cytosol] + L-Carnitine [periplasm] + H2O [cytosol] -> ADP [cytosol] + L-Carnitine [cytosol] + H+ [cytosol] + Phosphate [cytosol] | several | - | (COMOFD_06046 and COMOFD_06047) or (COMOFD_00122 and COMOFD_00123 and COMOFD_00124) or (COMOFD_00122 and COMOFD_00124 and COMOFD_00125) or (COMOFD_05089 and COMOFD_05098 and COMOFD_05099) or (COMOFD_06045 and COMOFD_06046 and COMOFD_06047) | -
L-carnitine outward transport (H+ antiport) | L-Carnitine [periplasm] + H+ [periplasm] -> L-Carnitine [cytosol] + H+ [cytosol] | several | - | COMOFD_02938 or COMOFD_05534 | -
Crotonobetaine transport via ABC system (periplasm) | ATP [cytosol] + Crotonobetaine [periplasm] + H2O [cytosol] -> ADP [cytosol] + Crotonobetaine [cytosol] + H+ [cytosol] + Phosphate [cytosol] | several | - | (COMOFD_06046 and COMOFD_06047) or (COMOFD_06045 and COMOFD_06046 and COMOFD_06047) | -
Cronobetaine outward transport (H+ antiport) | Crotonobetaine [periplasm] + H+ [periplasm] <-> Crotonobetaine [cytosol] + H+ [cytosol] | several | - | COMOFD_02938 or COMOFD_05534 | -
Copper transport via ABC system (periplasm) | ATP [cytosol] + Copper [periplasm] + H2O [cytosol] -> ADP [cytosol] + Copper [cytosol] + H+ [cytosol] + Phosphate [cytosol] | several | 3.6.3.4 | COMOFD_01289 or COMOFD_02674 | -
Cyanate transport via proton symport  periplasm | Hydrogen cyanide [periplasm] + H+ [periplasm] -> Hydrogen cyanide [cytosol] + H+ [cytosol] | several | - | COMOFD_00732 or COMOFD_04480 | -
Cyanate transport via proton symport (periplasm) | Cyanate [periplasm] + H+ [periplasm] -> Cyanate [cytosol] + H+ [cytosol] | several | - | COMOFD_00732 | -
Co transport via diffusion (periplasm to cytosol) | Carbon monoxide [periplasm] <-> Carbon monoxide [cytosol] | several | - | none (spontaneous) | -
D-alanine transport via ABC peptide transporter | D-Alanine [periplasm] + ATP [cytosol] + H2O [cytosol] -> ADP [cytosol] + D-Alanine [cytosol] + H+ [cytosol] + Phosphate [cytosol] | several | - | COMOFD_06247 and COMOFD_06248 and COMOFD_06249 and COMOFD_06250 and COMOFD_06251 | -
D-arabinose transport via proton antiport (periplasm) | D Arabinose [cytosol] + H+ [periplasm] -> D Arabinose [periplasm] + H+ [cytosol] | several | - | COMOFD_00634 or COMOFD_02349 or COMOFD_03495 | -
D-lactate transport via proton symport (periplasm) | H+ [periplasm] + D-Lactate [periplasm] -> H+ [cytosol] + D-Lactate [cytosol] | several | - | COMOFD_00052 or COMOFD_03037 | -
Ethanolamine transport in via proton symport | Ethanolamine [periplasm] + H+ [periplasm] -> Ethanolamine [cytosol] + H+ [cytosol] | several | - | COMOFD_01792 | -
Ethanesulfonate transport via ABC system (periplasm) | ATP [cytosol] + Ethanesulfonate [periplasm] + H2O [cytosol] -> ADP [cytosol] + Ethanesulfonate [cytosol] + H+ [cytosol] + Phosphate [cytosol] | several | - | (COMOFD_00696 and COMOFD_05829) or (COMOFD_04783 and COMOFD_05745) or (COMOFD_05266 and COMOFD_05267 and COMOFD_05269) or (COMOFD_05866 and COMOFD_05867 and COMOFD_05868) | -
Ethanol reversible transport via diffusion (periplasm) | Ethanol [periplasm] <-> Ethanol [cytosol] | several | - | none (spontaneous) | -
Fatty-acid--CoA ligase (pentanoate / valerate transport via vectoral Co-A coupling) | ATP [cytosol] + CoA [cytosol] + H+ [periplasm] + Pentanoate [periplasm] -> AMP [cytosol] + H+ [cytosol] + Diphosphate [cytosol] + Pentanoyl-CoA [cytosol] | several | - | COMOFD_02713 or COMOFD_04262 or COMOFD_04263 | -
Formaldehyde transport via diffusion (periplasm) | Formaldehyde [periplasm] <-> Formaldehyde [cytosol] | several | - | none (spontaneous) | -
Ferribactin  ABC system  cytoplasm to periplasm | ATP [cytosol] + Ferribactin Pputida KT2440 specific [cytosol] + H2O [cytosol] -> ADP [cytosol] + Ferribactin Pputida KT2440 specific [periplasm] + H+ [cytosol] + Phosphate [cytosol] | several | - | COMOFD_03674 | -
Iron (III) transport via ABC system (GTP) (periplasm) | Iron (Fe3+) [periplasm] + GTP [cytosol] + H2O [cytosol] -> Iron (Fe3+) [cytosol] + GDP [cytosol] + H+ [cytosol] + Phosphate [cytosol] | several | - | COMOFD_00349 | -
Enterochelin transport2 via ABC system periplasm | ATP [cytosol] + Enterochelin [cytosol] + H2O [cytosol] -> ADP [cytosol] + Enterochelin [periplasm] + H+ [cytosol] + Phosphate [cytosol] | several | - | COMOFD_05740 | -
Enterochelin transport (secretion) | Enterochelin [cytosol] + H+ [periplasm] -> Enterochelin [periplasm] + H+ [cytosol] | several | - | COMOFD_03884 or COMOFD_04753 | -
Fructose transport via PEP:Pyr PTS (f6p generating) (periplasm) | D-Fructose [periplasm] + Phosphoenolpyruvate [cytosol] -> D-Fructose 6-phosphate [cytosol] + Pyruvate [cytosol] | several | - | COMOFD_00170 or (COMOFD_00170 and COMOFD_05232) | -
D-fructose transport via PEP:Pyr PTS (periplasm) | D-Fructose [periplasm] + Phosphoenolpyruvate [cytosol] -> D-Fructose 1-phosphate [cytosol] + Pyruvate [cytosol] | several | - | COMOFD_00170 or (COMOFD_00110 and COMOFD_00112) or (COMOFD_00170 and COMOFD_05232) | -
Fumarate transport via proton symport (2 H) (periplasm) | Fumarate [periplasm] + 2 H+ [periplasm] -> Fumarate [cytosol] + 2 H+ [cytosol] | several | - | COMOFD_01878 or COMOFD_04155 | -
Sn-glycerol-3-phosphoethanolamine transport via ABC system (periplasm) | ATP [cytosol] + Sn-Glycero-3-phosphoethanolamine [periplasm] + H2O [cytosol] -> ADP [cytosol] + Sn-Glycero-3-phosphoethanolamine [cytosol] + H+ [cytosol] + Phosphate [cytosol] | several | - | COMOFD_02589 or COMOFD_03404 or COMOFD_04375 | -
Sn-glycerol-3-phosphoglycerol transport via ABC system (periplasm) | ATP [cytosol] + Glycerophosphoglycerol [periplasm] + H2O [cytosol] -> ADP [cytosol] + Glycerophosphoglycerol [cytosol] + H+ [cytosol] + Phosphate [cytosol] | several | - | COMOFD_02589 or COMOFD_03404 or COMOFD_04375 | -
D-galactarte transport via proton symport, reversible (periplasm) | D-Galactarate [periplasm] + H+ [periplasm] -> D-Galactarate [cytosol] + H+ [cytosol] | several | - | COMOFD_00145 or COMOFD_00767 or COMOFD_03562 | -
D-galacturonate transport via proton symport, reversible (periplasm) | D-Galacturonate [periplasm] + H+ [periplasm] -> D-Galacturonate [cytosol] + H+ [cytosol] | several | - | COMOFD_00608 or COMOFD_03616 or COMOFD_04765 | -
D-galactose transport via ABC system (periplasm) | ATP [cytosol] + D-Galactose [periplasm] + H2O [cytosol] -> ADP [cytosol] + D-Galactose [cytosol] + H+ [cytosol] + Phosphate [cytosol] | several | 3.6.3.17 | COMOFD_06376 or (COMOFD_02843 and COMOFD_06375) | -
D-gluconate transport via proton symport, reversible (periplasm) | D-Gluconate [periplasm] + H+ [periplasm] -> D-Gluconate [cytosol] + H+ [cytosol] | several | - | COMOFD_04243 | -
D-glucarate transport via proton symport, reversible (periplasm) | D-Glucarate [periplasm] + H+ [periplasm] -> D-Glucarate [cytosol] + H+ [cytosol] | several | - | COMOFD_00145 or COMOFD_00767 or COMOFD_03562 | -
D-glucuronate transport via proton symport, reversible (periplasm) | D-Glucuronate [periplasm] + H+ [periplasm] -> D-Glucuronate [cytosol] + H+ [cytosol] | several | - | COMOFD_00608 or COMOFD_03616 or COMOFD_04765 | -
D-glucose transport via ABC system (periplasm) | ATP [cytosol] + D-Glucose [periplasm] + H2O [cytosol] -> ADP [cytosol] + D-Glucose [cytosol] + H+ [cytosol] + Phosphate [cytosol] | several | 3.6.3.17 | COMOFD_06376 or (COMOFD_04275 and COMOFD_04276 and COMOFD_04277 and COMOFD_04278) | -
D-glucose transport via PEP:Pyr PTS (periplasm) | D-Glucose [periplasm] + Phosphoenolpyruvate [cytosol] -> D-Glucose 6-phosphate [cytosol] + Pyruvate [cytosol] | several | - | COMOFD_00170 or (COMOFD_00170 and COMOFD_05232) | -
L-glutamine transport via ABC system (periplasm) | ATP [cytosol] + L-Glutamine [periplasm] + H2O [cytosol] -> ADP [cytosol] + L-Glutamine [cytosol] + H+ [cytosol] + Phosphate [cytosol] | several | 3.6.3.21 | (COMOFD_02560 and COMOFD_02827) or (COMOFD_02825 and COMOFD_02827) or (COMOFD_05313 and COMOFD_05314) | -
Glutarate reversible transport via symport  periplasm | Glutarate [periplasm] + H+ [periplasm] -> Glutarate [cytosol] + H+ [cytosol] | several | - | COMOFD_04369 | -
L-glutamate transport via ABC system (periplasm) | ATP [cytosol] + L-Glutamate [periplasm] + H2O [cytosol] -> ADP [cytosol] + L-Glutamate [cytosol] + H+ [cytosol] + Phosphate [cytosol] | several | 3.6.3.21 | COMOFD_01971 or COMOFD_02338 or COMOFD_02560 or (COMOFD_02338 and COMOFD_02560) or (COMOFD_00426 and COMOFD_00427 and COMOFD_00428 and COMOFD_00429) or (COMOFD_04482 and COMOFD_04483 and COMOFD_04484 and COMOFD_04485) | -
4-aminobutyrate/glutamate antiport (periplasm) | 4-Aminobutanoate [cytosol] + L-Glutamate [periplasm] <-> 4-Aminobutanoate [periplasm] + L-Glutamate [cytosol] | several | - | - | -
4-aminobutyrate transport in via proton symport (periplasm) | 4-Aminobutanoate [periplasm] + H+ [periplasm] -> 4-Aminobutanoate [cytosol] + H+ [cytosol] | several | - | COMOFD_01835 | -
L-glutamate transport via proton symport, reversible (periplasm) | L-Glutamate [periplasm] + H+ [periplasm] -> L-Glutamate [cytosol] + H+ [cytosol] | several | - | COMOFD_02828 or COMOFD_05702 | -
Na+/glutamate symport (periplasm) | L-Glutamate [periplasm] + Sodium [periplasm] -> L-Glutamate [cytosol] + Sodium [cytosol] | several | - | COMOFD_02021 or COMOFD_02828 | -
Glyceraldehyde facilitated diffusion (periplasm) | D-Glyceraldehyde [periplasm] <-> D-Glyceraldehyde [cytosol] | several | - | COMOFD_04442 | -
Sn-Glycerol 2-phosphate transport via ABC system (periplasm) | ATP [cytosol] + Glycerol 2-phosphate [periplasm] + H2O [cytosol] -> ADP [cytosol] + Glycerol 2-phosphate [cytosol] + H+ [cytosol] + Phosphate [cytosol] | several | - | COMOFD_02589 | -
Sn-Glycerol 3-phosphate transport via ABC system (periplasm) | ATP [cytosol] + Glycerol 3-phosphate [periplasm] + H2O [cytosol] -> ADP [cytosol] + Glycerol 3-phosphate [cytosol] + H+ [cytosol] + Phosphate [cytosol] | several | 3.6.3.20 | COMOFD_02589 or COMOFD_03404 or COMOFD_04375 | -
Glycerol-3-phosphate : phosphate antiporter (periplasm) | Glycerol 3-phosphate [periplasm] + Phosphate [cytosol] -> Glycerol 3-phosphate [cytosol] + Phosphate [periplasm] | several | - | COMOFD_05304 | -
D-glycerate transport via proton symport, reversible (periplasm) | (R)-Glycerate [periplasm] + H+ [periplasm] -> (R)-Glycerate [cytosol] + H+ [cytosol] | several | - | COMOFD_00145 or COMOFD_00767 | -
Glycolate transport via proton symport, reversible (periplasm) | Glycolate [periplasm] + H+ [periplasm] -> Glycolate [cytosol] + H+ [cytosol] | several | - | COMOFD_00052 or COMOFD_03037 | -
Glycolate transport via sodium symport (periplasm) | Glycolate [periplasm] + Sodium [periplasm] -> Glycolate [cytosol] + Sodium [cytosol] | several | - | COMOFD_01002 | -
Glycerol transport via channel (periplasm) | Glycerol [cytosol] <-> Glycerol [periplasm] | several | - | COMOFD_04442 (can also be spontaneous) | -
Guanine transport in via proton symport (periplasm) | Guanine [periplasm] + H+ [periplasm] -> Guanine [cytosol] + H+ [cytosol] | several | - | COMOFD_01142 or COMOFD_01150 or COMOFD_02240 | -
Guanine transport via diffusion (periplasm) | Guanine [periplasm] <-> Guanine [cytosol] | several | - | COMOFD_02240 | -
H2O transport via diffusion (periplasm) | H2O [periplasm] <-> H2O [cytosol] | several | - | COMOFD_00779 (can also be spontaneous) | -
Hydrogen transport diffusion (periplasm) | Hydrogen [periplasm] <-> Hydrogen [cytosol] | several | - | none (spontaneous) | -
S 3 Hydroxyacetylthio acid transport diffusion C40   periplasm | 3 Hydroxy 4 acetylthiobutanoic acid [periplasm] <-> 3 Hydroxy 4 acetylthiobutanoic acid [cytosol] | several | - | - | -
L-histidine transport via ABC system (periplasm) | ATP [cytosol] + H2O [cytosol] + L-Histidine [periplasm] -> ADP [cytosol] + H+ [cytosol] + L-Histidine [cytosol] + Phosphate [cytosol] | several | 3.6.3.21 | COMOFD_02279 or (COMOFD_01958 and COMOFD_01959 and COMOFD_01960) or (COMOFD_00563 and COMOFD_01957 and COMOFD_01958 and COMOFD_01959) or (COMOFD_01957 and COMOFD_01958 and COMOFD_01959 and COMOFD_01960) or (COMOFD_04482 and COMOFD_04483 and COMOFD_04484 and COMOFD_04485) | -
L-histidine reversible transport via proton symport (periplasm) | H+ [periplasm] + L-Histidine [periplasm] -> H+ [cytosol] + L-Histidine [cytosol] | several | - | COMOFD_00883 | -
L-homoserineserine efflux via proton symport | H+ [periplasm] + L-Homoserine [cytosol] -> H+ [cytosol] + L-Homoserine [periplasm] | several | - | COMOFD_03740 or COMOFD_05323 | -
Hypoxanthine transport in via proton symport (periplasm) | H+ [periplasm] + Hypoxanthine [periplasm] -> H+ [cytosol] + Hypoxanthine [cytosol] | several | - | COMOFD_01150 | -
Citrate transport via sodium symport  periplasm | Isocitrate [periplasm] + Sodium [periplasm] -> Isocitrate [cytosol] + Sodium [cytosol] | several | - | COMOFD_00704 and COMOFD_00705 and COMOFD_00706 | -
Isocitrate transport in via proton symport | H+ [periplasm] + Isocitrate [periplasm] -> H+ [cytosol] + Isocitrate [cytosol] | several | - | COMOFD_00643 or COMOFD_05647 | -
Isocitrate transport periplasm | Isocitrate [periplasm] -> Isocitrate [cytosol] | several | - | COMOFD_01803 and COMOFD_01805 | -
L-isoleucine transport via ABC system (periplasm) | ATP [cytosol] + H2O [cytosol] + L-Isoleucine [periplasm] -> ADP [cytosol] + H+ [cytosol] + L-Isoleucine [cytosol] + Phosphate [cytosol] | several | - | COMOFD_02280 or (COMOFD_01630 and COMOFD_02279 and COMOFD_02280) or (COMOFD_04482 and COMOFD_04483 and COMOFD_04484 and COMOFD_04485) or (COMOFD_00598 and COMOFD_00599 and COMOFD_00600 and COMOFD_00601 and COMOFD_00602) or (COMOFD_06247 and COMOFD_06248 and COMOFD_06249 and COMOFD_06250 and COMOFD_06251) | -
L-isoleucine reversible transport via proton symport (periplasm) | H+ [periplasm] + L-Isoleucine [periplasm] -> H+ [cytosol] + L-Isoleucine [cytosol] | several | - | COMOFD_01013 | -
Indole transport via proton symport, irreversible (periplasm) | H+ [periplasm] + Indole [periplasm] -> H+ [cytosol] + Indole [cytosol] | several | - | COMOFD_01597 or COMOFD_02737 or (COMOFD_02737 and COMOFD_02738) or (COMOFD_02737 and COMOFD_06183) or (COMOFD_02737 and COMOFD_02738 and COMOFD_06183) | -
Isethionate transport via ABC system (periplasm) | ATP [cytosol] + H2O [cytosol] + Isethionic acid [periplasm] -> ADP [cytosol] + H+ [cytosol] + Isethionic acid [cytosol] + Phosphate [cytosol] | several | - | (COMOFD_00696 and COMOFD_05275) or (COMOFD_00696 and COMOFD_05829) or (COMOFD_04783 and COMOFD_05745) or (COMOFD_00696 and COMOFD_00697 and COMOFD_05275) or (COMOFD_05266 and COMOFD_05267 and COMOFD_05269) or (COMOFD_05866 and COMOFD_05867 and COMOFD_05868) | -
KDO(2)-lipid IV A transport via ABC system (periplasm) | ATP [cytosol] + H2O [cytosol] + KDO(2)-lipid IV(A) [cytosol] -> ADP [cytosol] + H+ [cytosol] + KDO(2)-lipid IV(A) [periplasm] + Phosphate [cytosol] | several | - | COMOFD_00780 or COMOFD_01310 | -
L-leucine transport via ABC system (periplasm) | ATP [cytosol] + H2O [cytosol] + L-Leucine [periplasm] -> ADP [cytosol] + H+ [cytosol] + L-Leucine [cytosol] + Phosphate [cytosol] | several | - | COMOFD_02279 or COMOFD_02280 or (COMOFD_01630 and COMOFD_02279 and COMOFD_02280) or (COMOFD_04482 and COMOFD_04483 and COMOFD_04484 and COMOFD_04485) or (COMOFD_00598 and COMOFD_00599 and COMOFD_00600 and COMOFD_00601 and COMOFD_00602) or (COMOFD_06247 and COMOFD_06248 and COMOFD_06249 and COMOFD_06250 and COMOFD_06251) | -
L-leucine reversible transport via proton symport (periplasm) | H+ [periplasm] + L-Leucine [periplasm] -> H+ [cytosol] + L-Leucine [cytosol] | several | - | COMOFD_01013 | -
L-lactate reversible transport via proton symport (periplasm) | H+ [periplasm] + L-Lactate [periplasm] -> H+ [cytosol] + L-Lactate [cytosol] | several | - | COMOFD_00052 or COMOFD_03037 | -
D-Malate transport via proton symport (2 H) (periplasm) | 2 H+ [periplasm] + D-Malate [periplasm] -> 2 H+ [cytosol] + D-Malate [cytosol] | several | - | COMOFD_01878 | -
Maltohexaose transport via ABC system (periplasm) | ATP [cytosol] + H2O [cytosol] + Maltohexaose [periplasm] -> ADP [cytosol] + H+ [cytosol] + Maltohexaose [cytosol] + Phosphate [cytosol] | several | - | COMOFD_02589 | -
Malate transport via proton symport (2 H) (periplasm) | 2 H+ [periplasm] + L-Malate [periplasm] -> 2 H+ [cytosol] + L-Malate [cytosol] | several | - | COMOFD_01878 or COMOFD_04155 or COMOFD_04738 | -
Methanol reversible transport via diffusion (periplasm) | Methanol [periplasm] <-> Methanol [cytosol] | several | - | none (spontaneous) | -
L-methionine transport via ABC system (periplasm) | ATP [cytosol] + H2O [cytosol] + L-Methionine [periplasm] -> ADP [cytosol] + H+ [cytosol] + L-Methionine [cytosol] + Phosphate [cytosol] | several | - | COMOFD_05192 or (COMOFD_05676 and COMOFD_05677 and COMOFD_05678) or (COMOFD_05850 and COMOFD_05851 and COMOFD_05852) or (COMOFD_04482 and COMOFD_04483 and COMOFD_04484 and COMOFD_04485) | -
Manganese (Mn+2) transport in via proton symport (periplasm) | H+ [periplasm] + Manganese [periplasm] -> H+ [cytosol] + Manganese [cytosol] | several | - | COMOFD_05574 | -
Methanesulfonate transport via ABC system (periplasm) | ATP [cytosol] + H2O [cytosol] + Methanesulfonate [periplasm] -> ADP [cytosol] + H+ [cytosol] + Methanesulfonate [cytosol] + Phosphate [cytosol] | several | - | (COMOFD_00696 and COMOFD_05829) or (COMOFD_04783 and COMOFD_05745) or (COMOFD_05266 and COMOFD_05267 and COMOFD_05269) or (COMOFD_05866 and COMOFD_05867 and COMOFD_05868) | -
Passive diffusion | M-Xylene [periplasm] <-> M-Xylene [cytosol] | several | - | - | -
Ammonia transport out via proton antiport | H+ [periplasm] + Ammonium [cytosol] -> H+ [cytosol] + Ammonium [periplasm] | several | - | COMOFD_06142 | -
Nickel transport out via antiport (periplasm) | H+ [periplasm] + Potassium [periplasm] + Nickel [cytosol] -> H+ [cytosol] + Potassium [cytosol] + Nickel [periplasm] | several | - | COMOFD_01421 or COMOFD_02360 or COMOFD_05844 | -
Nitrate transport via ABC system (periplasm) | ATP [cytosol] + H2O [cytosol] + Nitrate [periplasm] -> ADP [cytosol] + H+ [cytosol] + Nitrate [cytosol] + Phosphate [cytosol] | several | 3.6.3.26 | (COMOFD_01231 and COMOFD_04783) or (COMOFD_01231 and COMOFD_05744) or (COMOFD_01231 and COMOFD_04783 and COMOFD_04784) or (COMOFD_01231 and COMOFD_04783 and COMOFD_04785) or (COMOFD_01231 and COMOFD_04784 and COMOFD_05744) or (COMOFD_01231 and COMOFD_04785 and COMOFD_05744) or (COMOFD_02106 and COMOFD_02107 and COMOFD_02108) or (COMOFD_01231 and COMOFD_04783 and COMOFD_04784 and COMOFD_04785) or (COMOFD_01231 and COMOFD_04784 and COMOFD_04785 and COMOFD_05744) | -
Nitrate transport in via proton symport (periplasm) | H+ [periplasm] + Nitrate [periplasm] -> H+ [cytosol] + Nitrate [cytosol] | several | - | COMOFD_01229 or COMOFD_04608 | -
Oxaloacetate transport via proton symport 2 H  periplasm | 2 H+ [periplasm] + Oxaloacetate [periplasm] -> 2 H+ [cytosol] + Oxaloacetate [cytosol] | several | - | COMOFD_01878 or COMOFD_04155 | -
Orotate transport via proton symport (2 H) (periplasm) | 2 H+ [periplasm] + Orotate [periplasm] -> 2 H+ [cytosol] + Orotate [cytosol] | several | - | COMOFD_01878 or COMOFD_04738 | -

Subsystem: Transport, Inner Membrane